Pathway: Fatty acid degradation - Bacillus subtilis subsp. subtilis BSP1
KEGG pathway bsl00071
Organism: Bacillus subtilis subsp. subtilis BSP1 (Prokaryotes > Bacteria > Bacilli > Bacillus)
Derived from the reference map by orthology, which does not show that the pathway is active here.
Class: Metabolism > Lipid metabolism

[beta-Oxidation (module M00087, partly present)]
(1) Palmitoyl-CoA => trans-Hexadec-2-enoyl-CoA. Reaction R01279. No gene is listed for this step.
(2) trans-Hexadec-2-enoyl-CoA <=> (S)-3-Hydroxyhexadecanoyl-CoA. (S)-3-Hydroxyhexadecanoyl-CoA <=> trans-Hexadec-2-enoyl-CoA + H2O (R04738, EC 4.2.1.17). Catalysed by enoyl-CoA hydratase: A7A1_3193.
(3) (S)-3-Hydroxyhexadecanoyl-CoA <=> 3-Oxopalmitoyl-CoA. (S)-3-Hydroxyhexadecanoyl-CoA + NAD+ <=> 3-Oxopalmitoyl-CoA + NADH + H+ (R04737, EC 1.1.1.35). Catalysed by 3-hydroxyacyl-CoA dehydrogenase: A7A1_2502.
(4) 3-Oxopalmitoyl-CoA <=> Tetradecanoyl-CoA + Acetyl-CoA. Tetradecanoyl-CoA + Acetyl-CoA <=> CoA + 3-Oxopalmitoyl-CoA (R03991, EC 2.3.1.16). Catalysed by acetyl-CoA acyltransferase: A7A1_2501.
(5) Tetradecanoyl-CoA => trans-Tetradec-2-enoyl-CoA. Reaction R03990. No gene is listed for this step.
(6) trans-Tetradec-2-enoyl-CoA <=> (S)-3-Hydroxytetradecanoyl-CoA. (S)-3-Hydroxytetradecanoyl-CoA <=> trans-Tetradec-2-enoyl-CoA + H2O (R04740, EC 4.2.1.17). Catalysed by enoyl-CoA hydratase: A7A1_3193.
(7) (S)-3-Hydroxytetradecanoyl-CoA <=> 3-Oxotetradecanoyl-CoA. (S)-3-Hydroxytetradecanoyl-CoA + NAD+ <=> 3-Oxotetradecanoyl-CoA + NADH (R04739, EC 1.1.1.35). Catalysed by 3-hydroxyacyl-CoA dehydrogenase: A7A1_2502.
(8) 3-Oxotetradecanoyl-CoA <=> Lauroyl-CoA + Acetyl-CoA. Lauroyl-CoA + Acetyl-CoA <=> CoA + 3-Oxotetradecanoyl-CoA (R03858, EC 2.3.1.16). Catalysed by acetyl-CoA acyltransferase: A7A1_2501.
(9) Lauroyl-CoA => 2-trans-Dodecenoyl-CoA. Reaction R03857. No gene is listed for this step.
(10) 2-trans-Dodecenoyl-CoA <=> (S)-3-Hydroxydodecanoyl-CoA. (S)-3-Hydroxydodecanoyl-CoA <=> 2-trans-Dodecenoyl-CoA + H2O (R04170, EC 4.2.1.17). Catalysed by enoyl-CoA hydratase: A7A1_3193.
(11) (S)-3-Hydroxydodecanoyl-CoA <=> 3-Oxododecanoyl-CoA. (S)-3-Hydroxydodecanoyl-CoA + NAD+ <=> 3-Oxododecanoyl-CoA + NADH + H+ (R04741, EC 1.1.1.35). Catalysed by 3-hydroxyacyl-CoA dehydrogenase: A7A1_2502.
(12) 3-Oxododecanoyl-CoA <=> Decanoyl-CoA + Acetyl-CoA. Decanoyl-CoA + Acetyl-CoA <=> CoA + 3-Oxododecanoyl-CoA (R04742, EC 2.3.1.16). Catalysed by acetyl-CoA acyltransferase: A7A1_2501.
(13) Decanoyl-CoA => trans-Dec-2-enoyl-CoA. Reaction R04754. No gene is listed for this step.
(14) trans-Dec-2-enoyl-CoA <=> (S)-Hydroxydecanoyl-CoA. (S)-Hydroxydecanoyl-CoA <=> trans-Dec-2-enoyl-CoA + H2O (R04744, EC 4.2.1.17). Catalysed by enoyl-CoA hydratase: A7A1_3193.
(15) (S)-Hydroxydecanoyl-CoA <=> 3-Oxodecanoyl-CoA. (S)-Hydroxydecanoyl-CoA + NAD+ <=> 3-Oxodecanoyl-CoA + NADH + H+ (R04743, EC 1.1.1.35). Catalysed by 3-hydroxyacyl-CoA dehydrogenase: A7A1_2502.
(16) 3-Oxodecanoyl-CoA <=> Octanoyl-CoA + Acetyl-CoA. Octanoyl-CoA + Acetyl-CoA <=> CoA + 3-Oxodecanoyl-CoA (R03778, EC 2.3.1.16). Catalysed by acetyl-CoA acyltransferase: A7A1_2501.
(17) Octanoyl-CoA => trans-Oct-2-enoyl-CoA. Reaction R03777. No gene is listed for this step.
(18) trans-Oct-2-enoyl-CoA <=> (S)-3-Hydroxyoctanoyl-CoA. (S)-3-Hydroxyoctanoyl-CoA <=> trans-Oct-2-enoyl-CoA + H2O (R04746, EC 4.2.1.17). Catalysed by enoyl-CoA hydratase: A7A1_3193.
(19) (S)-3-Hydroxyoctanoyl-CoA <=> 3-Oxooctanoyl-CoA. (S)-3-Hydroxyoctanoyl-CoA + NAD+ <=> 3-Oxooctanoyl-CoA + NADH + H+ (R04745, EC 1.1.1.35). Catalysed by 3-hydroxyacyl-CoA dehydrogenase: A7A1_2502.
(20) 3-Oxooctanoyl-CoA <=> Hexanoyl-CoA + Acetyl-CoA. Hexanoyl-CoA + Acetyl-CoA <=> CoA + 3-Oxooctanoyl-CoA (R04747, EC 2.3.1.16). Catalysed by acetyl-CoA acyltransferase: A7A1_2501.
(21) Hexanoyl-CoA => trans-Hex-2-enoyl-CoA. Hexanoyl-CoA + FAD <=> trans-Hex-2-enoyl-CoA + FADH2 (R04751, EC 1.3.8.1). Catalysed by butyryl-CoA dehydrogenase: A7A1_2725.
(22) trans-Hex-2-enoyl-CoA <=> (S)-Hydroxyhexanoyl-CoA. Reaction R04749. No gene is listed for this step.
(23) (S)-Hydroxyhexanoyl-CoA <=> 3-Oxohexanoyl-CoA. (S)-Hydroxyhexanoyl-CoA + NAD+ <=> 3-Oxohexanoyl-CoA + NADH + H+ (R04748, EC 1.1.1.35). Catalysed by 3-hydroxyacyl-CoA dehydrogenase: A7A1_2502.
(24) 3-Oxohexanoyl-CoA <=> Butanoyl-CoA + Acetyl-CoA. Acetyl-CoA + Butanoyl-CoA <=> CoA + 3-Oxohexanoyl-CoA (R01177, EC 2.3.1.16, 2.3.1.9). Catalysed by acetyl-CoA C-acetyltransferase: A7A1_3625, A7A1_3699; acetyl-CoA acyltransferase: A7A1_2501.
(25) Butanoyl-CoA => Crotonoyl-CoA. Butanoyl-CoA + FAD <=> FADH2 + Crotonoyl-CoA (R01175, EC 1.3.8.1). Catalysed by butyryl-CoA dehydrogenase: A7A1_2725.
(26) Crotonoyl-CoA <=> (S)-3-Hydroxybutanoyl-CoA. (S)-3-Hydroxybutanoyl-CoA <=> Crotonoyl-CoA + H2O (R03026, EC 4.2.1.17). Catalysed by enoyl-CoA hydratase: A7A1_3193.
(27) (S)-3-Hydroxybutanoyl-CoA <=> Acetoacetyl-CoA. (S)-3-Hydroxybutanoyl-CoA + NAD+ <=> Acetoacetyl-CoA + NADH + H+ (R01975, EC 1.1.1.35). Catalysed by 3-hydroxyacyl-CoA dehydrogenase: A7A1_2502.
(28) Acetoacetyl-CoA <=> Acetyl-CoA. 2 Acetyl-CoA <=> CoA + Acetoacetyl-CoA (R00238, EC 2.3.1.16, 2.3.1.9). Catalysed by acetyl-CoA C-acetyltransferase: A7A1_3625, A7A1_3699; acetyl-CoA acyltransferase: A7A1_2501.

[Further reactions]
  Hexadecanoic acid <=> Palmitoyl-CoA. ATP + Hexadecanoic acid + CoA <=> AMP + Palmitoyl-CoA + Diphosphate (R01280, EC 6.2.1.3). Catalysed by long-chain-fatty-acid---CoA ligase: A7A1_3191, A7A1_3707.
  Primary alcohol <=> Aldehyde. Primary alcohol + NAD+ <=> Aldehyde + NADH + H+ (R00623, EC 1.1.1.1). Catalysed by S-(hydroxymethyl)glutathione dehydrogenase / alcohol dehydrogenase: A7A1_0338.
  Aldehyde <=> Fatty acid. Aldehyde + NAD+ + H2O <=> Fatty acid + NADH + H+ (R00631, EC 1.2.1.3). Catalysed by aldehyde dehydrogenase (NAD+): A7A1_0215, A7A1_1956, A7A1_2044, A7A1_2801.
  Fatty acid => alpha-Hydroxy fatty acid. [Reduced NADPH---hemoprotein reductase] + Fatty acid + Oxygen <=> alpha-Hydroxy fatty acid + [Oxidized NADPH---hemoprotein reductase] + H2O (R04121, EC 1.14.14.1). Catalysed by cytochrome P450 / NADPH-cytochrome P450 reductase: A7A1_0357, A7A1_1768.

[Compounds on the reference map, across all species]
CoA; Acetyl-CoA; Aldehyde; Butanoyl-CoA; Palmitoyl-CoA; Fatty acid; Primary alcohol; Acyl-carrier protein; Hexadecanoic acid; Acetoacetyl-CoA; Reduced rubredoxin; Oxidized rubredoxin; Glutarate; Hexadecanal; Glutaryl-CoA; Long-chain fatty acid; 1-Hexadecanol; Crotonoyl-CoA; (S)-3-Hydroxybutanoyl-CoA; Alkane; Lauroyl-CoA; Octanoyl-CoA; Tetradecanoyl-CoA; L-Palmitoylcarnitine; 2-trans-Dodecenoyl-CoA; omega-Hydroxy fatty acid; (R)-3-Hydroxybutanoyl-CoA; alpha-Hydroxy fatty acid; (S)-3-Hydroxyhexadecanoyl-CoA; 3-Oxopalmitoyl-CoA; (S)-3-Hydroxytetradecanoyl-CoA; 3-Oxotetradecanoyl-CoA; (S)-3-Hydroxydodecanoyl-CoA; 3-Oxododecanoyl-CoA; (S)-Hydroxydecanoyl-CoA; 3-Oxodecanoyl-CoA; (S)-3-Hydroxyoctanoyl-CoA; 3-Oxooctanoyl-CoA; (S)-Hydroxyhexanoyl-CoA; 3-Oxohexanoyl-CoA; Hexanoyl-CoA; trans-Hex-2-enoyl-CoA; trans-Hexadec-2-enoyl-CoA; trans-Tetradec-2-enoyl-CoA; Decanoyl-CoA; trans-Dec-2-enoyl-CoA; trans-Oct-2-enoyl-CoA; trans,cis-Lauro-2,6-dienoyl-CoA; cis,cis-3,6-Dodecadienoyl-CoA; Long-chain acyl-[acyl-carrier protein]

[Modules complete in this genome]
  beta-Oxidation, acyl-CoA synthesis (M00086)

[Related pathways]
  Citrate cycle (TCA cycle); Fatty acid biosynthesis; Glycerolipid metabolism; Glyoxylate and dicarboxylate metabolism; Butanoate metabolism
